L-tyrosine biosynthesis III in Brevundimonas naejangsanensis
Subsystem of Brevundimonas-naejangsanensis (paromita98/RECONSTRUCTION-OF-GENOME-SCALE-METABOLIC-MODEL), a genome-scale metabolic model of Brevundimonas naejangsanensis. It holds 3 reactions and 2 genes.

1. Chorismate pyruvatemutase (rxn01256_c0), EC 5.4.99.5
   Chorismate → Prephenate  (cytosol)
   Genes: NZ_CP032707_1_2955210_2953897

2. L-arogenate:2-oxoglutarate aminotransferase (rxn01270_c0), EC 2.6.1.78
   Oxaloacetate + Pretyrosine ⇌ L-Aspartate + Prephenate  (cytosol)
   Genes: NZ_CP032707_1_2413690_2412506

3. L-arogenate:2-oxoglutarate aminotransferase (rxn05036_c0), EC 2.6.1.79
   2-Oxoglutarate + Pretyrosine ⇌ L-Glutamate + Prephenate  (cytosol)
   Genes: NZ_CP032707_1_2413690_2412506